AGORA2 Escherichia coli EC4402: genome-scale metabolic model of Escherichia coli EC4402 (version 2.01)
AGORA2 reconstructs the metabolism of human-associated microbes: drafts from KBase/ModelSEED refined with the DEMETER pipeline (Heinken et al. 2023, PMID 36658342).

The model has 3578 reactions, 3128 metabolites and 1370 genes. Metabolites by compartment: cytosol 2018, extracellular space 555, periplasm 555.

Subsystems (reactions, genes):
- Transport, periplasmatic: 1139, 0
- Exchange/demand reaction: 575, 120
- Glycerophospholipid metabolism: 205, 76
- Drug metabolism: 184, 4
- Fatty acid synthesis: 132, 13
- Nucleotide interconversion: 86, 72
- Arginine and proline metabolism: 45, 73
- Cell wall biosynthesis: 39, 36
- Reactions with no subsystem: 39, 21
- Glycolysis/gluconeogenesis: 38, 62
- Xenobiotics metabolism: 36, 39
- Pyruvate metabolism: 34, 65
- Phenylalanine metabolism: 33, 36
- Fructose and mannose metabolism: 33, 55
- Valine, leucine, and isoleucine metabolism: 32, 37
- Methionine and cysteine metabolism: 30, 41
- Lipopolysaccharide biosynthesis: 30, 32
- Folate metabolism: 29, 32
- Ubiquinone and other terpenoid-quinone biosynthesis: 28, 18
- Pentose phosphate pathway: 27, 34
- Pentose and glucuronate interconversions: 27, 43
- Starch and sucrose metabolism: 27, 28
- Citric acid cycle: 24, 36
- Flavonoid, isoflavonoid, and polyphenol metabolism: 24, 21
- Pyrimidine synthesis: 23, 22
- Lysine metabolism: 21, 22
- Fatty acid oxidation: 21, 23
- Vitamin B12 metabolism: 21, 16
- Glycine, serine, alanine, and threonine metabolism: 21, 32
- NAD metabolism: 20, 26
- Terpenoid backbone biosynthesis: 20, 17
- Biotin metabolism: 19, 13
- Propanoate metabolism: 18, 32
- Tryptophan metabolism: 18, 27
- Peptide metabolism: 18, 11
- Aminosugar metabolism: 17, 27
- Histidine metabolism: 17, 21
- Pyrimidine catabolism: 16, 18
- Glyoxylate and dicarboxylate metabolism: 16, 37
- Purine catabolism: 16, 21
- Miscellaneous: 16, 31
- Vitamin B6 metabolism: 15, 22
- Vitamin B2 metabolism: 15, 20
- Thiamine metabolism: 15, 22
- Galactose metabolism: 15, 21
- Alanine and aspartate metabolism: 14, 19
- CoA synthesis: 13, 12
- Purine synthesis: 13, 13
- Glutathione metabolism: 12, 24
- Glutamate metabolism: 12, 20
- Sulfur metabolism: 12, 21
- Sphingolipid metabolism: 12, 7
- Inositol phosphate metabolism: 11, 10
- Tyrosine metabolism: 9, 15
- Urea cycle: 9, 19
- Heme synthesis: 9, 11
- Ascorbate and aldarate metabolism: 8, 12
- Butanoate metabolism: 8, 7
- Beta-alanine metabolism: 8, 18
- N-glycan degradation: 8, 9
- Nitrogen metabolism: 7, 6
- Bile acid metabolism: 6, 2
- Plant polysaccharide degradation: 6, 5
- Nucleotide sugar metabolism: 6, 10
- Others: 6, 8
- Methane metabolism: 5, 6
- Cholesterol metabolism: 5, 6
- O-glycan degradation: 5, 3
- Naphthalene degradation: 5, 3
- Unassigned: 5, 9
- Aminobenzoate degradation: 4, 7
- Nucleotide salvage pathway: 4, 6
- Phenylpropanoid biosynthesis: 4, 2
- Squalene and cholesterol synthesis: 4, 7
- Geraniol degradation: 4, 8
- Vitamin A metabolism: 4, 9
- Fluorobenzoate degradation: 3, 1
- Benzoate degradation: 3, 2
- Tetrahydrobiopterin metabolism: 3, 2
- Primary amine metabolism: 3, 4
- Fatty acid biosynthesis: 3, 2
- Taurine and hypotaurine metabolism: 3, 7
- ROS detoxification: 3, 12
- Polycyclic aromatic hydrocarbon degradation: 2, 1
- Zeatin biosynthesis: 2, 2
- Toluene degradation: 2, 3
- Atrazine degradation: 2, 2
- Oxidative phosphorylation: 2, 3
- Steroid metabolism: 2, 4
- Biosynthesis of siderophore group nonribosomal peptides: 2, 3
- Polyketide sugar unit biosynthesis: 2, 2
- Nicotine degradation: 2, 2
- Diterpenoid biosynthesis: 2, 1
- tRNA Charging: 2, 3
- Bile acid synthesis: 2, 7
- Histone phosphorylation: 2, 5
- Limonene and pinene degradation: 2, 2
- CoA catabolism: 2, 3
- Isoquinoline alkaloid biosynthesis: 2, 3
- Selenoamino acid metabolism: 2, 4
- Carbon fixation pathways in prokaryotes: 1, 4
- Glycine, serine and threonine metabolism: 1, 1
- Transport, extracellular: 1, 0
- C5-branched dibasic acid metabolism: 1, 2
- Heparan sulfate degradation: 1, 2
- Glycosphingolipid metabolism: 1, 2
- Arachidonic acid metabolism: 1, 2
- D-Arginine and D-ornithine metabolism: 1, 2
- Cyanoamino acid metabolism: 1, 2
- Lipoate metabolism: 1, 1
- Carbon fixation in photosynthetic organisms: 1, 1